One subsystem of M_xanthus_model_V3 (BondonMickael/M_xanthus-E_coli-Predation), a genome-scale metabolic model of an organism or community that the file does not name: 6 reactions and 62 genes.
The model file names no subsystems; reactions are grouped by the subsystem or pathway that their identifiers have in BiGG, VMH, KEGG or MetaCyc, so a group may be only a fragment of its pathway.

1. potassium irreversible transport via proton symporter, EC 2.A.37.-.-
   H+ [extracellular space] + K+ [extracellular space] <-> H+ [cytosol] + K+ [cytosol]
   Genes: MXAN_0341

2. phosphate-transporting ATPase [c], EC 7.3.2.1, 3.6.3.27
   ATP [cytosol] + H2O [cytosol] + Phosphate [extracellular space] -> ADP [cytosol] + H+ [cytosol] + 2 Phosphate [cytosol]
   Genes: (MXAN_4789 and MXAN_4791 and MXAN_4790 and MXAN_4788) or (MXAN_1124 and MXAN_2833 and MXAN_4074 and MXAN_0559 and MXAN_0995 and MXAN_2430 and MXAN_6402 and MXAN_3718 and MXAN_1377 and MXAN_4174 and MXAN_0596 and MXAN_2407 and MXAN_3986 and MXAN_1060 and MXAN_3208 and MXAN_7226 and MXAN_6765 and MXAN_4586 and MXAN_5712 and MXAN_5699 and MXAN_3911 and MXAN_1547 and MXAN_7145 and MXAN_1597 and MXAN_6003 and MXAN_4750 and MXAN_7144 and MXAN_1790 and MXAN_5168 and MXAN_0629 and MXAN_6475 and MXAN_0622 and MXAN_4102 and MXAN_5584 and MXAN_3908 and MXAN_0554 and MXAN_3339 and MXAN_4878 and MXAN_0250)

3. Copper-transporting ATPase [c], EC 3.6.3.4, 3.6.3.-
   ATP [cytosol] + Cu2+ [cytosol] + H2O [cytosol] -> ADP [cytosol] + Cu2+ [extracellular space] + H+ [cytosol] + Phosphate [cytosol]
   Genes: MXAN_5794 and MXAN_6281 and MXAN_5984 and MXAN_3415 and MXAN_3421 and MXAN_3422 and MXAN_5543 and MXAN_3423 and MXAN_0979 and MXAN_4270

4. sulfate-transporting ATPase [c], EC 3.6.3.25
   ATP [cytosol] + H2O [cytosol] + Sulfate [extracellular space] -> ADP [cytosol] + H+ [cytosol] + Phosphate [cytosol] + Sulfate [cytosol]
   Genes: MXAN_5807 or (MXAN_4820 and MXAN_4818 and MXAN_4821 and MXAN_4819)

5. K(+)-importing ATPase [c], EC 3.6.3.12, 3.6.3.10
   ATP [cytosol] + H2O [cytosol] + K+ [extracellular space] -> ADP [cytosol] + H+ [cytosol] + K+ [cytosol] + Phosphate [cytosol]
   Genes: MXAN_0165 and MXAN_0164 and MXAN_0166

6. enterobactin Fe(III) binding (spontaneous)
   fe3 + Enterobactin <-> Fe-enterochlin  (extracellular space)

Subsystem: Inorganic Ion Transport and Metabolism